modelS (sulheim/iKS1317): Carbohydrates and related molecules
Organism: Streptomyces coelicolor A3(2)
3 reactions and 3 genes.
The model file names no subsystems; reactions are grouped by the subsystem or pathway that their identifiers have in BiGG, VMH, KEGG or MetaCyc, so a group may be only a fragment of its pathway.

1. 5-dehydro-4-deoxyglucarate dehydratase, EC 4.2.1.41
   5-Dehydro-4-deoxy-D-glucarate + H+ -> 2,5-Dioxopentanoate + CO2 + H2O  (cytoplasm)
   Genes: SCI7.13c [SCO1895] or SCC77.10c [SCO2543]
   Rhea 24611; KEGG R02279; MetaNetX MNXR107425

2. formamidase, EC 3.5.1.49
   Formamide + H2O -> Formate + Ammonium  (cytoplasm)
   Rhea 21951; KEGG R00524; MetaNetX MNXR2216

3. glucose 1-dehydrogenase, EC 1.1.1.47
   D-Glucose + Nicotinamide adenine dinucleotide -> D-Glucono-1,5-lactone + H+ + Nicotinamide adenine dinucleotide - reduced  (cytoplasm)
   Genes: 2SCG61.17c [SCO1335]
   Rhea 14296; KEGG R00300; MetaNetX MNXR106461